One subsystem of tarmodel019D (hongzhonglu/AlphaGEM), a genome-scale metabolic model of an organism or community that the file does not name: 5 reactions and 7 genes.
The model file names no subsystems; reactions are grouped by the subsystem or pathway that their identifiers have in BiGG, VMH, KEGG or MetaCyc, so a group may be only a fragment of its pathway.

1. 3-oxoadipyl-CoA thiolase, EC 2.3.1.16
   Coenzyme A + 3-Oxoadipyl-CoA <-> Acetyl-CoA + Succinyl-CoA  (cytosol)
   Genes: 3_1498 or 3_4589 or 3_1498 or 3_1498

2. 4-carboxy-4-hydroxy-2-oxoadipate aldolase;4-oxalocitramalate aldolase, EC 4.1.3.17
   2-hydroxy-4-oxobutane-1,2,4-tricarboxylate <-> Oxaloacetate + Pyruvate  (cytosol)
   Genes: 2_440

3. 4-carboxymuconolactone decarboxylase, EC 4.1.1.44
   4-Carboxymuconolactone + H+ -> 5-Oxo-4,5-dihydrofuran-2-acetate + CO2  (cytosol)
   Genes: 2_1354 or 2_1354 or 2_1353

4. cyclohexane-1-carbonyl-CoA dehydrogenase;cyclohexanecarboxyl-CoA dehydrogenase, EC 1.3.8.11
   cyclohexane-1-carbonyl-CoA + ETF-Oxidized + H+ <-> ETF-Reduced + cyclohex-1-ene-1-carbonyl-CoA  (cytosol)
   Genes: 3_2220

5. cyclohex-1-ene-1-carbonyl-CoA dehydrogenase, EC 1.3.8.10
   cyclohex-1-ene-1-carbonyl-CoA + ETF-Oxidized + H+ <-> ETF-Reduced + cyclohex-1,5-diene-1-carbonyl-CoA  (cytosol)
   Genes: 2_1563

Genes: 3_1498, 3_4589, 2_440, 2_1354, 2_1353, 3_2220, 2_1563

Subsystem: Benzoate degradation